Lactobacillus plantarum strain FBR4 (Tjmoutinho/Lactobacillus): D-Glutamine and D-glutamate metabolism
Organism: Lactiplantibacillus plantarum
3 reactions and 3 genes.
The model file names no subsystems; reactions are grouped by the subsystem or pathway that their identifiers have in BiGG, VMH, KEGG or MetaCyc, so a group may be only a fragment of its pathway.

1. glutamate racemase (rxn00193_c), EC 5.1.1.3
   L-Glutamate <-> D-Glutamate  (cytosol)
   Genes: 1590_._197_._peg_._880 or 1590_._197_._peg_._633

2. UDP-N-acetylmuramoyl-L-alanine:D-glutamate ligase(ADP-forming) (rxn02008_c), EC 6.3.2.9
   ATP + D-Glutamate + UDP-N-acetylmuramoyl-L-alanine -> ADP + Phosphate + H+ + UDP-N-acetylmuramoyl-L-alanyl-D-glutamate  (cytosol)
   Genes: 1590_._197_._peg_._643

3. UDP-N-acetylmuramate:L-alanine ligase (ADP-forming) (rxn02286_c), EC 6.3.2.8
   ATP + L-Alanine + UDP-MurNAc -> ADP + Phosphate + H+ + UDP-N-acetylmuramoyl-L-alanine  (cytosol)